One subsystem of SRR9205841.asm1 (Gibbons-Lab/2021_microbiome_course_data), a genome-scale metabolic model of an organism or community that the file does not name: 7 reactions and 17 genes.
The model file names no subsystems; reactions are grouped by the subsystem or pathway that their identifiers have in BiGG, VMH, KEGG or MetaCyc, so a group may be only a fragment of its pathway.

reaction | equation | compartment | EC | gene rule | PMID
1,3-propanediol dehydrogenase | 3-Hydroxypropanal + H+ + Nicotinamide adenine dinucleotide - reduced ⇌ 1,3-Propanediol + Nicotinamide adenine dinucleotide | cytosol | 1.1.1.202 | k141_194_13 or k141_31_5 | -
Glycerol-3-phosphate dehydrogenase (FAD) | Flavin adenine dinucleotide oxidized + Glycerol 3-phosphate ⇌ Dihydroxyacetone phosphate + Flavin adenine dinucleotide reduced | cytosol | 1.1.5.3, 1.1.99.5 | k141_443_318 | -
Isobutyryl-CoA mutase | Butanoyl-CoA ⇌ Isobutyryl-CoA | cytosol | 5.4.99.13 | k141_91_109 | -
Inositol 2-dehydrogenase | Myo-Inositol + Nicotinamide adenine dinucleotide → 2-Inosose + H+ + Nicotinamide adenine dinucleotide - reduced | cytosol | 1.1.1.18 | k141_189_87 or k141_51_125 or k141_91_409 or k141_91_413 | -
3-oxoacid CoA-transferase (Succinyl-CoA: acetoacetate) | Acetoacetate + Succinyl-CoA ⇌ Acetoacetyl-CoA + Succinate | cytosol | 2.8.3.5 | k141_372_91 or (k141_378_1 and k141_470_36) | -
Fumarate reductase / succinate dehydrogenase (irreversible) (periplasmic, membrane potential dissipating) | 2 H+ [periplasm] + Menaquinone 8 [cytosol] + Succinate [cytosol] → Fumarate [cytosol] + 2 H+ [cytosol] + Menaquinol 8 [cytosol] | several | - | (k141_13_196 and k141_13_197) or (k141_218_24 and k141_532_506) | -
Pyruvate,phosphate dikinase. | ATP + Phosphate + Pyruvate → AMP + H+ + Phosphoenolpyruvate + Diphosphate | cytosol | 2.7.9.1 | k141_290_17 or k141_450_249 | -

Genes: k141_194_13, k141_31_5, k141_13_196, k141_13_197, k141_218_24, k141_532_506, k141_443_318, k141_91_109, k141_189_87, k141_51_125, k141_91_409, k141_91_413, k141_372_91, k141_378_1, k141_470_36, k141_290_17, k141_450_249

Subsystem: Central Metabolism